Cardiolipin Biosynthesis CL(i-13:0/i-12:0/i-18:0/i-16:0) (SMP0057109, PW058030)

Organism: Homo sapiens
Category: Disease

Description:
Cardiolipin (CL) is an important component of the inner mitochondrial membrane where it constitutes about 20% of the total lipid composition. It is essential for the optimal function of numerous enzymes that are involved in mitochondrial energy metabolism. (Wikipedia) Cardiolipin biosynthesis occurs mainly in the mitochondria, but there also exists an alternative synthesis route for CDP-diacylglycerol that takes place in the endoplasmic reticulum. This second route may supplement this pathway. All membrane-localized enzymes are coloured dark green in the image. First, dihydroxyacetone phosphate (or glycerone phosphate) from glycolysis is used by the cytosolic enzyme glycerol-3-phosphate dehydrogenase [NAD(+)] to synthesize sn-glycerol 3-phosphate. Second, the mitochondrial outer membrane enzyme glycerol-3-phosphate acyltransferase esterifies an acyl-group to the sn-1 position of sn-glycerol 3-phosphate to form 1-acyl-sn-glycerol 3-phosphate (lysophosphatidic acid or LPA). Third, the enzyme 1-acyl-sn-glycerol-3-phosphate acyltransferase converts LPA into phosphatidic acid (PA or 1,2-diacyl-sn-glycerol 3-phosphate) by esterifying an acyl-group to the sn-2 position of the glycerol backbone. PA is then transferred to the inner mitochondrial membrane to continue cardiolipin synthesis. Fourth, magnesium-dependent phosphatidate cytidylyltransferase catalyzes the conversion of PA into CDP-diacylglycerol. Fifth, CDP-diacylglycerol--glycerol-3-phosphate 3-phosphatidyltransferase synthesizes phosphatidylglycerophosphate (PGP). Sixth, phosphatidylglycerophosphatase and protein-tyrosine phosphatase dephosphorylates PGP to form phosphatidylglycerol (PG). Last, cardiolipin synthase catalyzes the synthesis of cardiolipin by transferring a phosphatidyl group from a second CDP-diacylglycerol to PG. It requires a divalent metal cation cofactor. Newly synthesized cardiolipins undergo remodeling, a process carried out by the enzyme tafazzin. A mutated tafazzin gene disrupts this post-synthetic remodeling and causes Barth syndrome (BTHS), an X-linked human disease (PMID: 16973164). BTHS patients seem to lack acyl specificity and consequently, many potential cardiolipin species can exist (PMID: 16226238).

Steps:
1. NADH + Dihydroxyacetone phosphate + Hydrogen Ion => NAD + Glycerol 3-phosphate; catalysed by Glycerol-3-phosphate dehydrogenase [NAD(+)], cytoplasmic (GPD1)
2. Isotridecanoyl-CoA + Glycerol 3-phosphate => Coenzyme A + LPA(i-13:0/0:0); catalysed by Glycerol-3-phosphate acyltransferase 1, mitochondrial (GPAM)
3. LPA(i-13:0/0:0) + Isododecanoyl-CoA => Coenzyme A + PA(i-13:0/i-12:0); catalysed by 1-acyl-sn-glycerol-3-phosphate acyltransferase epsilon (AGPAT5)
4. Cytidine triphosphate + PA(i-13:0/i-12:0) => CDP-DG(i-13:0/i-12:0) + Pyrophosphate; catalysed by Phosphatidate cytidylyltransferase 2 (CDS2); EC 2.7.7.41
5. CDP-DG(i-13:0/i-12:0) + Glycerol 3-phosphate => Cytidine monophosphate + PGP(i-13:0/i-12:0); catalysed by CDP-diacylglycerol--glycerol-3-phosphate 3-phosphatidyltransferase, mitochondrial (PGS1); EC 2.7.8.5
6. Water + PGP(i-13:0/i-12:0) => PG(i-13:0/i-12:0) + Phosphate; catalysed by Phosphatidylglycerophosphatase and protein-tyrosine phosphatase 1 (PTPMT1)
7. CDP-DG(i-18:0/i-16:0) + PG(i-13:0/i-12:0) => Cytidine monophosphate + CL(i-13:0/i-12:0/i-18:0/i-16:0); catalysed by Cardiolipin synthase (CRLS1)

Linked pathways:
Glycolysis via Dihydroxyacetone phosphate

Proteins:
Phosphatidate cytidylyltransferase 2 (CDS2, O95674); Cardiolipin synthase (CRLS1, Q9UJA2); CDP-diacylglycerol--glycerol-3-phosphate 3-phosphatidyltransferase, mitochondrial (PGS1, Q32NB8); Glycerol-3-phosphate acyltransferase 1, mitochondrial (GPAM, Q9HCL2); Glycerol-3-phosphate dehydrogenase [NAD(+)], cytoplasmic (GPD1, P21695); Phosphatidylglycerophosphatase and protein-tyrosine phosphatase 1 (PTPMT1, Q8WUK0); 1-acyl-sn-glycerol-3-phosphate acyltransferase epsilon (AGPAT5, Q9NUQ2)

Metabolites:
CDP-DG(i-13:0/i-12:0); CDP-DG(i-18:0/i-16:0); CL(i-13:0/i-12:0/i-18:0/i-16:0); Coenzyme A; Cytidine monophosphate; Cytidine triphosphate; Dihydroxyacetone phosphate; Glycerol 3-phosphate; Hydrogen Ion; Isododecanoyl-CoA; Isotridecanoyl-CoA; LPA(i-13:0/0:0); NAD; NADH; PA(i-13:0/i-12:0); PG(i-13:0/i-12:0); PGP(i-13:0/i-12:0); Phosphate; Pyrophosphate; Water

References:
PMID 16678169, PMID 21173190, PMID 22409430, PMID 18238778, PMID 16460752, PMID 24549054, PMID 7772607, PMID 14702039, PMID 17974005